A KEGG organism pathway
Organism: Schaalia odontolytica (Prokaryotes > Bacteria > Actinomycetota > Schaalia)
Genes are placed on KEGG's reference pathway by orthology. The organism may not use every step.

## Reaction sequence 1
(1) beta-D-Glucose 6-phosphate => D-Glucono-1,5-lactone 6-phosphate. beta-D-Glucose 6-phosphate + NADP+ <=> D-Glucono-1,5-lactone 6-phosphate + NADPH + H+ (R02736, EC 1.1.1.363, 1.1.1.49). Catalysed by glucose-6-phosphate 1-dehydrogenase: FBF35_05470. Alternatively: beta-D-Glucose 6-phosphate + NAD+ <=> D-Glucono-1,5-lactone 6-phosphate + NADH + H+ (R10907, EC 1.1.1.363). Catalysed by glucose-6-phosphate 1-dehydrogenase: FBF35_05470.
(2) D-Glucono-1,5-lactone 6-phosphate => 6-Phospho-D-gluconate. D-Glucono-1,5-lactone 6-phosphate + H2O <=> 6-Phospho-D-gluconate (R02035, EC 3.1.1.31). Catalysed by 6-phosphogluconolactonase: pgl (FBF35_05480).
(3) 6-Phospho-D-gluconate => D-Ribulose 5-phosphate. 6-Phospho-D-gluconate + NADP+ <=> D-Ribulose 5-phosphate + CO2 + NADPH + H+ (R01528, EC 1.1.1.44). Catalysed by 6-phosphogluconate dehydrogenase: gndA (FBF35_00110). Alternatively: 6-Phospho-D-gluconate + NAD+ <=> D-Ribulose 5-phosphate + CO2 + NADH + H+ (R10221, EC 1.1.1.343). Catalysed by 6-phosphogluconate dehydrogenase: gndA.
(4) D-Ribulose 5-phosphate <=> D-Xylulose 5-phosphate (R01529, EC 5.1.3.1). Catalysed by ribulose-phosphate 3-epimerase: rpe (FBF35_05305).
(5) From the product of step 3: D-Ribulose 5-phosphate <=> D-Ribose 5-phosphate. D-Ribose 5-phosphate <=> D-Ribulose 5-phosphate (R01056, EC 5.3.1.6). Catalysed by ribose 5-phosphate isomerase B: FBF35_03355.
(6) D-Ribose 5-phosphate + D-Xylulose 5-phosphate <=> Sedoheptulose 7-phosphate + D-Glyceraldehyde 3-phosphate. Sedoheptulose 7-phosphate + D-Glyceraldehyde 3-phosphate <=> D-Ribose 5-phosphate + D-Xylulose 5-phosphate (R01641, EC 2.2.1.1). Catalysed by transketolase: FBF35_05465.
(7) Sedoheptulose 7-phosphate + D-Glyceraldehyde 3-phosphate <=> D-Erythrose 4-phosphate + D-Fructose 6-phosphate (R08575, EC 2.2.1.2). Catalysed by transaldolase: FBF35_02895.
(8) D-Erythrose 4-phosphate + D-Xylulose 5-phosphate <=> D-Fructose 6-phosphate + D-Glyceraldehyde 3-phosphate. D-Fructose 6-phosphate + D-Glyceraldehyde 3-phosphate <=> D-Erythrose 4-phosphate + D-Xylulose 5-phosphate (R01067, EC 2.2.1.1). Catalysed by transketolase: FBF35_05465.
(9) D-Fructose 6-phosphate <=> alpha-D-Glucose 6-phosphate. alpha-D-Glucose 6-phosphate <=> D-Fructose 6-phosphate (R13199, EC 5.3.1.9). Catalysed by glucose-6-phosphate isomerase: FBF35_08275.
(10) alpha-D-Glucose 6-phosphate <=> beta-D-Glucose 6-phosphate (R02739, EC 5.3.1.9). Catalysed by glucose-6-phosphate isomerase: FBF35_08275.

## Reaction sequence 2
(1) alpha-D-Glucose => alpha-D-Glucose 6-phosphate. ATP + alpha-D-Glucose <=> ADP + alpha-D-Glucose 6-phosphate (R01786, EC 2.7.1.2). Catalysed by glucokinase: FBF35_01925, FBF35_02125, FBF35_07130. Alternatively: Polyphosphate + alpha-D-Glucose <=> Polyphosphate + alpha-D-Glucose 6-phosphate (R02189, EC 2.7.1.63). Catalysed by polyphosphate glucokinase: FBF35_04855, FBF35_08600.
(2) alpha-D-Glucose 6-phosphate <=> D-Fructose 6-phosphate. Reaction R13199 (FBF35_08275), as in step 9 of reaction sequence 1.
(3) D-Fructose 6-phosphate => D-Fructose 1,6-bisphosphate. ATP + D-Fructose 6-phosphate <=> ADP + D-Fructose 1,6-bisphosphate (R00756, EC 2.7.1.11). Catalysed by 6-phosphofructokinase 1: FBF35_08280.
(4) D-Fructose 1,6-bisphosphate <=> Glycerone phosphate + D-Glyceraldehyde 3-phosphate (R01068, EC 4.1.2.13). Catalysed by fructose-bisphosphate aldolase, class II: FBF35_01935, fbaA (FBF35_09140).
(5) Glycerone phosphate <=> D-Glyceraldehyde 3-phosphate. D-Glyceraldehyde 3-phosphate <=> Glycerone phosphate (R01015, EC 5.3.1.1). Catalysed by triosephosphate isomerase (TIM): FBF35_05495.
(6) D-Glyceraldehyde 3-phosphate <=> 3-Phospho-D-glyceroyl phosphate. D-Glyceraldehyde 3-phosphate + Orthophosphate + NAD+ <=> 3-Phospho-D-glyceroyl phosphate + NADH + H+ (R01061, EC 1.2.1.12). Catalysed by glyceraldehyde 3-phosphate dehydrogenase (phosphorylating): gap (FBF35_05505).
(7) 3-Phospho-D-glyceroyl phosphate <=> 3-Phospho-D-glycerate. ATP + 3-Phospho-D-glycerate <=> ADP + 3-Phospho-D-glyceroyl phosphate (R01512, EC 2.7.2.3). Catalysed by phosphoglycerate kinase: FBF35_05500.
(8) 3-Phospho-D-glycerate <=> 2-Phospho-D-glycerate. 2-Phospho-D-glycerate <=> 3-Phospho-D-glycerate (R01518, EC 5.4.2.11). Catalysed by 2,3-bisphosphoglycerate-dependent phosphoglycerate mutase: FBF35_01275.
(9) 2-Phospho-D-glycerate <=> Phosphoenolpyruvate. 2-Phospho-D-glycerate <=> Phosphoenolpyruvate + H2O (R00658, EC 4.2.1.11). Catalysed by enolase 1/2/3: FBF35_08140.
(10) Phosphoenolpyruvate => Pyruvate. ATP + Pyruvate <=> ADP + Phosphoenolpyruvate (R00200, EC 2.7.1.40). Catalysed by pyruvate kinase: pyk (FBF35_05625).

## Reaction sequence 3
(1) 2-Oxoglutarate + Enzyme N6-(lipoyl)lysine => [Dihydrolipoyllysine-residue succinyltransferase] S-succinyldihydrolipoyllysine. 2-Oxoglutarate + Thiamin diphosphate <=> 3-Carboxy-1-hydroxypropyl-ThPP + CO2 (R00621, EC 1.2.4.2). Catalysed by multifunctional 2-oxoglutarate metabolism enzyme: FBF35_03310. Then: 3-Carboxy-1-hydroxypropyl-ThPP + Enzyme N6-(lipoyl)lysine <=> [Dihydrolipoyllysine-residue succinyltransferase] S-succinyldihydrolipoyllysine + Thiamin diphosphate (R03316, EC 1.2.4.2). Catalysed by multifunctional 2-oxoglutarate metabolism enzyme: FBF35_03310. Alternatively: 2-Oxoglutarate + Enzyme N6-(lipoyl)lysine <=> [Dihydrolipoyllysine-residue succinyltransferase] S-succinyldihydrolipoyllysine + CO2 (R01700, EC 1.2.4.2). Catalysed by multifunctional 2-oxoglutarate metabolism enzyme: FBF35_03310.
(2) [Dihydrolipoyllysine-residue succinyltransferase] S-succinyldihydrolipoyllysine => Succinyl-CoA + Enzyme N6-(dihydrolipoyl)lysine. Succinyl-CoA + Enzyme N6-(dihydrolipoyl)lysine <=> CoA + [Dihydrolipoyllysine-residue succinyltransferase] S-succinyldihydrolipoyllysine (R02570, EC 2.3.1.61). Catalysed by multifunctional 2-oxoglutarate metabolism enzyme: FBF35_03310.
(3) Enzyme N6-(dihydrolipoyl)lysine => Enzyme N6-(lipoyl)lysine. Enzyme N6-(dihydrolipoyl)lysine + NAD+ <=> Enzyme N6-(lipoyl)lysine + NADH + H+ (R07618, EC 1.8.1.4). Catalysed by dihydrolipoyl dehydrogenase: lpdA (FBF35_02260), lpdA (FBF35_05065).
(4) Succinyl-CoA <=> Succinate. ATP + Succinate + CoA <=> ADP + Orthophosphate + Succinyl-CoA (R00405, EC 6.2.1.5). Catalysed by succinyl-CoA synthetase alpha subunit: sucD (FBF35_02420); succinyl-CoA synthetase beta subunit: sucC (FBF35_02415).
(5) Succinate <=> Fumarate. Quinone + Succinate <=> Hydroquinone + Fumarate (R02164, EC 1.3.5.1). Catalysed by succinate dehydrogenase flavoprotein subunit: FBF35_08490; succinate dehydrogenase iron-sulfur subunit: FBF35_08485; succinate dehydrogenase cytochrome b subunit: FBF35_08495.
(6) Fumarate <=> (S)-Malate. (S)-Malate <=> Fumarate + H2O (R01082, EC 4.2.1.2). Catalysed by fumarate hydratase, class II: fumC (FBF35_06960).
(7) (S)-Malate <=> Oxaloacetate. (S)-Malate + NAD+ <=> Oxaloacetate + NADH + H+ (R00342, EC 1.1.1.37). Catalysed by malate dehydrogenase: FBF35_08265.

## Reaction sequence 4
(1) 3-Phospho-D-glycerate => 3-Phosphonooxypyruvate. 3-Phospho-D-glycerate + NAD+ <=> 3-Phosphonooxypyruvate + NADH + H+ (R01513, EC 1.1.1.95). Catalysed by D-3-phosphoglycerate dehydrogenase / 2-oxoglutarate reductase: serA (FBF35_06615).
(2) 3-Phosphonooxypyruvate => O-Phospho-L-serine. O-Phospho-L-serine + 2-Oxoglutarate <=> 3-Phosphonooxypyruvate + L-Glutamate (R04173, EC 2.6.1.52). Catalysed by phosphoserine aminotransferase: FBF35_08915.
(3) O-Phospho-L-serine => L-Serine. O-Phospho-L-serine + H2O <=> L-Serine + Orthophosphate (R00582, EC 3.1.3.3). Catalysed by phosphoserine phosphatase: serB (FBF35_05880).

## Reaction sequence 5
(1) L-Serine => O-Acetyl-L-serine. L-Serine + Acetyl-CoA <=> O-Acetyl-L-serine + CoA (R00586, EC 2.3.1.30). Catalysed by serine O-acetyltransferase: cysE (FBF35_04345).
(2) O-Acetyl-L-serine + Hydrogen sulfide => L-Cysteine. O-Acetyl-L-serine + Hydrogen sulfide <=> L-Cysteine + Acetate (R00897, EC 2.5.1.47). Catalysed by cysteine synthase: cysK (FBF35_04350).

## Reaction sequence 6
(1) Acetyl-CoA <=> Acetyl phosphate. Acetyl-CoA + Orthophosphate <=> CoA + Acetyl phosphate (R00230, EC 2.3.1.8). Catalysed by phosphate acetyltransferase: FBF35_08295.
(2) Acetyl phosphate <=> Acetate. ATP + Acetate <=> ADP + Acetyl phosphate (R00315, EC 2.7.2.1). Catalysed by acetate kinase: FBF35_08300.

## Further reactions
Acetyl-CoA => Malonyl-CoA. ATP + Acetyl-CoA + HCO3- <=> ADP + Orthophosphate + Malonyl-CoA (R00742, EC 6.4.1.2). Catalysed by acetyl-CoA/propionyl-CoA/long-chain acyl-CoA carboxylase, biotin carboxylase, biotin carboxyl carrier protein: FBF35_04425.
Propanoyl-CoA => (S)-Methylmalonyl-CoA. ATP + Propanoyl-CoA + HCO3- <=> ADP + Orthophosphate + (S)-Methylmalonyl-CoA (R01859, EC 6.4.1.3). Catalysed by propionyl-CoA carboxylase beta subunit: FBF35_04420; acetyl-CoA/propionyl-CoA/long-chain acyl-CoA carboxylase, biotin carboxylase, biotin carboxyl carrier protein: FBF35_04425.
D-Erythrose 4-phosphate + Glycerone phosphate => Sedoheptulose 1,7-bisphosphate. Sedoheptulose 1,7-bisphosphate <=> Glycerone phosphate + D-Erythrose 4-phosphate (R01829, EC 4.1.2.13). Catalysed by fructose-bisphosphate aldolase, class II: FBF35_01935, fbaA.
Pyruvate => Phosphoenolpyruvate. ATP + Pyruvate + Orthophosphate <=> AMP + Phosphoenolpyruvate + Diphosphate (R00206, EC 2.7.9.1). Catalysed by pyruvate, orthophosphate dikinase: FBF35_01435.
Glycine => L-Serine. 5,10-Methylenetetrahydrofolate + Glycine + H2O <=> Tetrahydrofolate + L-Serine (R00945, EC 2.1.2.1). Catalysed by glycine hydroxymethyltransferase: FBF35_08185.
Glycine => Ammonia. Glycine + Tetrahydrofolate + NAD+ <=> 5,10-Methylenetetrahydrofolate + Ammonia + CO2 + NADH + H+ (R01221, EC 1.4.1.27). Catalysed by dihydrolipoyl dehydrogenase: lpdA.
(S)-Malate <=> Pyruvate. (S)-Malate + NAD+ <=> Pyruvate + CO2 + NADH + H+ (R00214, EC 1.1.1.38). Catalysed by malate dehydrogenase (oxaloacetate-decarboxylating): FBF35_06890.
10-Formyltetrahydrofolate => 5,10-Methenyltetrahydrofolate. 5,10-Methenyltetrahydrofolate + H2O <=> 10-Formyltetrahydrofolate + H+ (R01655, EC 3.5.4.9). Catalysed by methylenetetrahydrofolate dehydrogenase (NADP+) / methenyltetrahydrofolate cyclohydrolase: FBF35_08180.
5,10-Methenyltetrahydrofolate => 5,10-Methylenetetrahydrofolate. 5,10-Methylenetetrahydrofolate + NADP+ <=> 5,10-Methenyltetrahydrofolate + NADPH (R01220, EC 1.5.1.5). Catalysed by methylenetetrahydrofolate dehydrogenase (NADP+) / methenyltetrahydrofolate cyclohydrolase: FBF35_08180.
5,10-Methylenetetrahydrofolate => 5-Methyltetrahydrofolate. 5-Methyltetrahydrofolate + NAD+ <=> 5,10-Methylenetetrahydrofolate + NADH + H+ (R07168, EC 1.5.1.54). Catalysed by methylenetetrahydrofolate reductase (NADH): FBF35_04375.
3-Oxopropanoate => Acetyl-CoA. 3-Oxopropanoate + CoA + NAD+ <=> Acetyl-CoA + CO2 + NADH + H+ (R00705, EC 1.2.1.18, 1.2.1.27). Catalysed by malonate-semialdehyde dehydrogenase (acetylating) / methylmalonate-semialdehyde dehydrogenase: FBF35_02920.
3-Oxopropanoate => Acetyl-CoA. 3-Oxopropanoate + CoA + NADP+ <=> Acetyl-CoA + CO2 + NADPH + H+ (R00706, EC 1.2.1.18). Catalysed by malonate-semialdehyde dehydrogenase (acetylating) / methylmalonate-semialdehyde dehydrogenase: FBF35_02920.
Dihydrolipoylprotein => Lipoylprotein. Dihydrolipoylprotein + NAD+ <=> Lipoylprotein + NADH + H+ (R03815, EC 1.8.1.4). Catalysed by dihydrolipoyl dehydrogenase: lpdA.
D-Ribose 5-phosphate <=> 5-Phospho-alpha-D-ribose 1-diphosphate. ATP + D-Ribose 5-phosphate <=> AMP + 5-Phospho-alpha-D-ribose 1-diphosphate (R01049, EC 2.7.6.1). Catalysed by ribose-phosphate pyrophosphokinase: FBF35_02680.
Pyruvate => Acetyl-CoA. Pyruvate + CoA + NAD+ <=> Acetyl-CoA + CO2 + NADH + H+ (R00209, EC 1.2.1.104). Catalysed by pyruvate dehydrogenase E1 component: aceE (FBF35_04795); dihydrolipoyl dehydrogenase: lpdA; pyruvate dehydrogenase E2 component (dihydrolipoyllysine-residue acetyltransferase): FBF35_02255, sucB (FBF35_05060).
2-Oxoglutarate => Succinyl-CoA. 2-Oxoglutarate + CoA + NAD+ <=> Succinyl-CoA + CO2 + NADH + H+ (R08549, EC 1.2.1.105). Catalysed by dihydrolipoyl dehydrogenase: lpdA; multifunctional 2-oxoglutarate metabolism enzyme: FBF35_03310.
alpha-D-Glucose 6-phosphate <=> beta-D-Fructose 6-phosphate (R02740, EC 5.3.1.9). Catalysed by glucose-6-phosphate isomerase: FBF35_08275.
L-Serine => Ammonia + Pyruvate. L-Serine <=> Pyruvate + Ammonia (R00220, EC 4.3.1.17, 4.3.1.19). Catalysed by L-serine dehydratase: FBF35_00765; threonine dehydratase: ilvA (FBF35_04395).

Name of this pathway: Carbon metabolism - Schaalia odontolytica
KEGG pathway soo01200
Class: Pathway map

## Modules complete in this genome
Serine biosynthesis, glycerate-3P => serine (M00020)
Cysteine biosynthesis, serine => cysteine (M00021)
Citrate cycle, second carbon oxidation, 2-oxoglutarate => oxaloacetate (M00011)
Glycolysis, core module involving three-carbon compounds (M00002)
Pentose phosphate pathway (Pentose phosphate cycle) (M00004)
PRPP biosynthesis, ribose-5P => PRPP (M00005)
Pentose phosphate pathway, oxidative phase, glucose-6P => ribulose-5P (M00006)
Glycolysis (Embden-Meyerhof pathway), glucose => pyruvate (M00001)
Pentose phosphate pathway, non-oxidative phase, fructose-6P => ribose-5P (M00007)
Phosphate acetyltransferase-acetate kinase pathway, acetyl-CoA => acetate (M00579)
Pyruvate oxidation, pyruvate => acetyl-CoA (M00307)
